Pathway: Selenocompound metabolism - Enterobacter sp. ODB01
KEGG pathway end00450
Organism: Enterobacter sp. ODB01 (Prokaryotes > Bacteria > Enterobacteria > Enterobacter)
Projected from a reference pathway through KEGG orthologs, so not all of it need apply to this organism.
Class: Metabolism > Metabolism of other amino acids

## Reactions
- L-Selenocysteine => L-Alanine + Hydrogen selenide. L-Selenocysteine + Reduced acceptor <=> Hydrogen selenide + L-Alanine + Acceptor (R03599, EC 4.4.1.16). Catalysed by cysteine desulfurase / selenocysteine lyase: A4308_14095.
- Hydrogen selenide => Selenophosphoric acid. ATP + Hydrogen selenide + H2O <=> AMP + Selenophosphoric acid + Orthophosphate (R03595, EC 2.7.9.3). Catalysed by selenide, water dikinase: A4308_13635.
- L-Seryl-tRNA(Sec) + Selenophosphoric acid => L-Selenocysteinyl-tRNA(Sec). L-Seryl-tRNA(Sec) + Selenophosphoric acid <=> L-Selenocysteinyl-tRNA(Sec) + Orthophosphate (R08219, EC 2.9.1.1). Catalysed by L-seryl-tRNA(Ser) seleniumtransferase: A4308_00415, A4308_07890.
- Selenate => Adenylyl selenate. ATP + Selenate <=> Diphosphate + Adenylyl selenate (R04929, EC 2.7.7.4). Catalysed by sulfate adenylyltransferase subunit 1: cysN (A4308_02465); sulfate adenylyltransferase subunit 2: A4308_02470.
- Se-Methyl-L-selenocysteine => Methaneselenol. Se-Methyl-L-selenocysteine + H2O <=> Pyruvate + Ammonia + Methaneselenol (R09366, EC 4.4.1.1). Catalysed by cystathionine gamma-lyase: A4308_14120.
- L-Selenocysteine => L-Selenocystathionine. O-Phosphorylhomoserine + L-Selenocysteine <=> L-Selenocystathionine + Orthophosphate (R04944, EC 2.5.1.48). Catalysed by cystathionine gamma-synthase: A4308_06565.
- L-Selenocystathionine => Selenohomocysteine. L-Selenocystathionine + H2O <=> Selenohomocysteine + Ammonia + Pyruvate (R04941, EC 4.4.1.13). Catalysed by cysteine-S-conjugate beta-lyase: A4308_03485; cysteine-S-conjugate beta-lyase: A4308_14410.
- Selenohomocysteine => L-Selenomethionine. Selenohomocysteine + 5-Methyltetrahydropteroyltri-L-glutamate <=> L-Selenomethionine + Tetrahydropteroyltri-L-glutamate (R09365, EC 2.1.1.13, 2.1.1.14). Catalysed by 5-methyltetrahydrofolate--homocysteine methyltransferase: metH (A4308_01605); 5-methyltetrahydropteroyltriglutamate--homocysteine methyltransferase: A4308_06160, A4308_15225.
- L-Selenomethionine => Methaneselenol. L-Selenomethionine + H2O <=> Methaneselenol + Ammonia + 2-Oxobutanoate (R04770, EC 4.4.1.1). Catalysed by cystathionine gamma-lyase: A4308_14120.
- L-Selenomethionine => Selenomethionyl-tRNA(Met). ATP + L-Selenomethionine + tRNA(Met) <=> AMP + Diphosphate + Selenomethionyl-tRNA(Met) (R04773, EC 6.1.1.10). Catalysed by methionyl-tRNA synthetase: metG (A4308_19580).
- L-Selenocysteine => L-Selenocystathionine. O-Succinyl-L-homoserine + L-Selenocysteine <=> L-Selenocystathionine + Succinate (R04946, EC 2.5.1.48). Catalysed by cystathionine gamma-synthase: A4308_06565.
- Selenite => Hydrogen selenide. Hydrogen selenide + 3 NADP+ + 3 H2O <=> Selenite + 3 NADPH + 5 H+ (R03596, EC 1.8.1.9). Catalysed by thioredoxin reductase (NADPH): A4308_11410.
- Methylselenic acid => Methaneselenol. 2 NADPH + 2 H+ + Methylselenic acid <=> 2 NADP+ + 2 H2O + Methaneselenol (R09372, EC 1.8.1.9). Catalysed by thioredoxin reductase (NADPH): A4308_11410.
